One subsystem of Leaf299 (apachecolab/GEM-Generation-Pipeline), a genome-scale metabolic model of an organism or community that the file does not name: 19 reactions and 25 genes.

1. 4-amino-4-deoxychorismate synthase, EC 2.6.1.85
   Chorismate + L-Glutamine → 4-amino-4-deoxychorismate + L-Glutamate  (cytosol)
   Genes: WP_055793971.1 or WP_235577257.1

2. 4-aminobenzoate synthase, EC 4.1.3.38
   4-amino-4-deoxychorismate → 4-Aminobenzoate + H+ + Pyruvate  (cytosol)
   Genes: WP_055794893.1 or WP_235577244.1 or WP_235577257.1

3. Dihydropteroate synthase, EC 2.5.1.15
   4-Aminobenzoate + 6-hydroxymethyl-dihydropterin pyrophosphate → Dihydropteroate + Diphosphate  (cytosol)
   Genes: WP_055789830.1 or WP_055791698.1

4. Dihydrofolate synthase, EC 6.3.2.12, 6.3.2.17
   ATP + Dihydropteroate + L-Glutamate → ADP + 7,8-Dihydrofolate + H+ + Phosphate  (cytosol)
   Genes: WP_055792372.1

5. Dihydrofolate reductase, EC 1.5.1.3
   7,8-Dihydrofolate + H+ + NADPH ⇌ NADP+ + 5,6,7,8-Tetrahydrofolate  (cytosol)
   Genes: WP_055789486.1 or WP_055789915.1

6. Glycine Cleavage System, EC 1.4.4.2, 1.8.1.4, 2.1.2.10
   Glycine + NAD+ + 5,6,7,8-Tetrahydrofolate → CO_2 + 5,10-Methylenetetrahydrofolate + NADH + Ammonium  (cytosol)
   Genes: WP_055788472.1 or WP_055788475.1 or WP_055793694.1 or (WP_055788479.1 and WP_055793694.1)

7. Methylenetetrahydrofolate dehydrogenase (NADP), EC 1.5.1.5
   5,10-Methylenetetrahydrofolate + NADP+ ⇌ 5,10-Methenyltetrahydrofolate + NADPH  (cytosol)
   Genes: WP_055787573.1

8. Methenyltetrahydrofolate cyclohydrolase, EC 1.5.1.15, 3.5.4.9
   H_2O + 5,10-Methenyltetrahydrofolate ⇌ 10-Formyltetrahydrofolate + H+  (cytosol)
   Genes: WP_055787573.1

9. Formyltetrahydrofolate deformylase, EC 3.5.1.10
   10-Formyltetrahydrofolate + H_2O → Formate + H+ + 5,6,7,8-Tetrahydrofolate  (cytosol)
   Genes: WP_082480998.1

10. Methylenetetrahydrofolate dehydrogenase  NAD, EC 1.5.1.15
   5,10-Methylenetetrahydrofolate + NAD+ → 5,10-Methenyltetrahydrofolate + NADH  (cytosol)
   Genes: WP_055786074.1

11. 5 10 methylenetetrahydrofolatereductase  NADPH, EC 1.5.1.20
   2 H+ + 5,10-Methylenetetrahydrofolate + NADPH → 5-Methyltetrahydrofolate + NADP+  (cytosol)
   Genes: WP_055791198.1

12. Dihydropteroate synthase, EC 2.5.1.15
   2 Amino 4 hydroxy 6 hydroxymethyl 7 8 dihydropteridine diphosphate + 4-Aminobenzoate → Dihydropteroate + Diphosphate  (cytosol)
   Genes: WP_055789830.1 or WP_055791698.1

13. Dihydroneopterin triphosphate pyrophosphatase, EC 3.6.1.67
   2-Amino-4-hydroxy-6-(erythro-1,2,3-trihydroxypropyl)dihydropteridine triphosphate + H_2O → Dihydroneopterin monophosphate + H+ + Diphosphate  (cytosol)
   Genes: WP_055786420.1 or WP_055790242.1 or WP_162238038.1 or WP_235577234.1

14. Dihydroneopterin monophosphate dephosphorylase, EC 3.6.1.-
   Dihydroneopterin monophosphate + H_2O → Dihydroneopterin + Phosphate  (cytosol)
   Genes: WP_055786420.1 or WP_055793653.1 or WP_235577234.1

15. Dihydroneopterin aldolase reversible, EC 4.1.2.25
   Dihydroneopterin ⇌ 6-hydroxymethyl dihydropterin + Glycolaldehyde  (cytosol)
   Genes: WP_082481148.1

16. 6-hydroxymethyl-dihydropterin pyrophosphokinase, EC 2.7.6.3
   6-hydroxymethyl dihydropterin + ATP → 6-hydroxymethyl-dihydropterin pyrophosphate + AMP + H+  (cytosol)
   Genes: WP_082481149.1

17. 5 formethyltetrahydrofolate cyclo ligase, EC 6.3.3.2
   5-Formyltetrahydrofolate + ATP → ADP + 5,10-Methenyltetrahydrofolate + Phosphate  (cytosol)
   Genes: WP_055787897.1

18. 2-amino-4-hydroxy-6-hydroxymethyldihydropteridine diphosphokinase
   2 Amino 4 hydroxy 6 hydroxymethyl 7 8 dihydropteridine + ATP → 2 Amino 4 hydroxy 6 hydroxymethyl 7 8 dihydropteridine diphosphate + AMP + H+  (cytosol)
   Genes: WP_082481149.1

19. 5,6,7,8-Tetrahydrofolate:NAD+ oxidoreductase, EC 1.5.1.3
   Folate + 2 H+ + 2 NADH → 2 NAD+ + 5,6,7,8-Tetrahydrofolate  (cytosol)

Subsystem: Folate metabolism